2014_05_05_model (marichards/methanococcus): Lysine biosynthesis
Organism: Methanococcus maripaludis S2
9 reactions and 5 genes.
The model file names no subsystems; reactions are grouped by the subsystem or pathway that their identifiers have in BiGG, VMH, KEGG or MetaCyc, so a group may be only a fragment of its pathway.

- L-2-Amino-6-oxopimelate => H + H2O + tetrahydrodipicolinate in the cytosol. rxn03012 (EC 3.5.99.-), encoded by unknown gene.
- Acetyl-CoA + H2O + tetrahydrodipicolinate => CoA + L-2-Acetamido-6-oxopimelate in the cytosol. Acetyl-CoA:L-2,3,4,5-tetrahydrodipicolinate N2-acetyltransferase (EC 2.3.1.89), encoded by fig|267377.1.peg.350.
- L-Glutamate + L-2-Acetamido-6-oxopimelate => 2-Oxoglutarate + N-acetyl-LL-2_6-diaminopimelate in the cytosol. Acetyl-L,L-diaminopimelate aminotransferase (EC 2.6.1.-), encoded by fig|267377.1.peg.1072.
- H2O + N-acetyl-LL-2_6-diaminopimelate => Acetate + LL-2_6-Diaminopimelate in the cytosol. N6-Acetyl-LL-2,6-diaminoheptanedioate amidohydrolase (EC 3.5.1.47), encoded by unknown gene.
- LL-2_6-Diaminopimelate <=> meso-2_6-Diaminopimelate in the cytosol. LL-2,6-Diaminoheptanedioate 2-epimerase (EC 5.1.1.7), encoded by fig|267377.1.peg.917.
- H + meso-2_6-Diaminopimelate => CO2 + L-Lysine in the cytosol. meso-2,6-Diaminoheptanedioate carboxy-lyase (EC 4.1.1.20), encoded by fig|267377.1.peg.1200.
- ATP + meso-2_6-Diaminopimelate + UDP-N-acetylmuramoyl-L-alanyl-D-glutamate => H + Phosphate + ADP + UDP-N-acetylmuramoyl-L-alanyl-D-gamma-glutamyl-meso-2-6-diaminopimelate in the cytosol. UDP-N-acetylmuramoyl-L-alanyl-D-glutamate:meso-2,6- (EC 6.3.2.13), encoded by unknown gene.
- ATP + UDP-N-acetylmuramoyl-L-alanyl-D-gamma-glutamyl-meso-2-6-diaminopimelate + Ala-Ala => H + Phosphate + ADP + UDP-N-acetylmuramoyl-L-alanyl-D-glutamyl-6-carboxy-L-lysyl-D-alanyl-_D-alanine in the cytosol. UDP-N-acetylmuramoyl-L-alanyl-D-glutamyl-meso-2,6- (EC 6.3.2.10, 6.3.2.15), encoded by unknown gene.
- H + NADPH + Dihydrodipicolinate => NADP + tetrahydrodipicolinate in the cytosol. 2,3,4,5-Tetrahydrodipicolinate:NADP+ oxidoreductase (EC 1.3.1.26), encoded by fig|267377.1.peg.923.